Pathway: Other glycan degradation - Acinetobacter baumannii BJAB0715
KEGG pathway abab00511
Organism: Acinetobacter baumannii BJAB0715 (Prokaryotes > Bacteria > other Gammaproteobacteria > Acinetobacter)
The steps and any description are KEGG's general ones. This genome's genes are matched to them by orthology.
Class: Metabolism > Glycan biosynthesis and metabolism

Genes:
BJAB0715_02370: hypothetical protein [K01186; EC 3.2.1.18]
